Pathway: Fructose and mannose metabolism - Wolbachia endosymbiont of Cimex lectularius
KEGG pathway wcl00051
Organism: Wolbachia endosymbiont of Cimex lectularius (Prokaryotes > Bacteria > Alphaproteobacteria > Wolbachia)
Genes are placed on KEGG's reference pathway by orthology. The organism may not use every step.
Class: Metabolism > Carbohydrate metabolism

[Reactions]
* D-Mannose 6-phosphate <=> D-Mannose 1-phosphate (R01818, EC 5.4.2.8). Catalysed by phosphomannomutase: manB (WCLE_010760).
* D-Fructose 1,6-bisphosphate => D-Fructose 6-phosphate. D-Fructose 1,6-bisphosphate + H2O <=> D-Fructose 6-phosphate + Orthophosphate (R00762, EC 3.1.3.11). Catalysed by fructose-1,6-bisphosphatase II: glpX (WCLE_003290).
* D-Fructose 1,6-bisphosphate <=> D-Glyceraldehyde 3-phosphate. D-Fructose 1,6-bisphosphate <=> Glycerone phosphate + D-Glyceraldehyde 3-phosphate (R01068, EC 4.1.2.13). Catalysed by fructose-bisphosphate aldolase, class I: fbaB (WCLE_008790).
* D-Glyceraldehyde 3-phosphate <=> Glycerone phosphate (R01015, EC 5.3.1.1). Catalysed by triosephosphate isomerase (TIM): tpiA (WCLE_005750).
* D-Fructose 1-phosphate <=> Glycerone phosphate + D-Glyceraldehyde (R02568, EC 4.1.2.13). Catalysed by fructose-bisphosphate aldolase, class I: fbaB.
